One subsystem of 483.52 (emmamglass/PATHGENN), a genome-scale metabolic model of Neisseria cinerea: 13 reactions and 12 genes.
The model file names no subsystems; reactions are grouped by the subsystem or pathway that their identifiers have in BiGG, VMH, KEGG or MetaCyc, so a group may be only a fragment of its pathway.
Identifiers like aka:TKWG_11425 are KEGG genes, often of other species, which seem to stand in for this genome's matching genes.

1. 1-pyrroline-5-carboxylate reductase, EC 1.5.1.2
   L-Proline + NADP <-> 1-Pyrroline-5-carboxylate + NADPH + 2 H+  (cytosol)
   Genes: aka:TKWG_11425 or ncz:NCTC10294_01605

2. 1-pyrroline-5-carboxylate reductase, EC 1.5.1.2
   NAD + L-Proline <-> NADH + 2 H+ + 1-Pyrroline-5-carboxylate  (cytosol)
   Genes: aka:TKWG_11425 or ncz:NCTC10294_01605

3. HPROa, EC 1.5.1.2
   trans-4-Hydroxy-L-proline + NAD <-> 3-Hydroxy-L-1-pyrroline-5-carboxylate + NADH + 2 H+  (cytosol)
   Genes: aka:TKWG_11425 or ncz:NCTC10294_01605

4. L-hydroxyproline dehydrogenase (NADP), EC 1.5.1.2
   NADP + trans-4-Hydroxy-L-proline <-> NADPH + 2 H+ + 3-Hydroxy-L-1-pyrroline-5-carboxylate  (cytosol)
   Genes: aka:TKWG_11425 or ncz:NCTC10294_01605

5. L-Glutamate 5-semialdehyde:NAD+ oxidoreductase, EC 1.2.1.88, 1.5.1.12
   L-Glutamate5-semialdehyde + H2O + NAD <-> NADH + L-Glutamate + 2 H+  (cytosol)
   Genes: nmn:NMCC_1744 or ncz:NCTC10294_01287

6. L-erythro-4-Hydroxyglutamate:2-oxoglutarate aminotransferase, EC 2.6.1.1, 2.6.1.23
   (2S,4R)-2-amino-4-hydroxypentanedioate + 2-Oxoglutarate <-> (2R)-2-hydroxy-4-oxopentanedioate + L-Glutamate  (cytosol)
   Genes: ncz:NCTC10294_00190

7. Amino-Acid N-Acetyltransferase, EC 2.3.1.1
   Acetyl-CoA + L-Glutamate -> N-Acetyl-L-glutamate + CoA + H+  (cytosol)
   Genes: psab:PSAB_01770

8. L-erythro-4-Hydroxyglutamate:NAD+ oxidoreductase, EC 1.5.1.12, 1.5.99.8
   4-Hydroxy-L-glutamate + NADH + 2 H+ <-> L-4-Hydroxyglutamatesemialdehyde + H2O + NAD  (cytosol)
   Genes: nmn:NMCC_1744 or ncz:NCTC10294_01287

9. Carbamoyl-phosphate:L-ornithine carbamoyltransferase, EC 2.1.3.3
   Ornithine + Carbamoylphosphate -> Citrulline + Phosphate + H+  (cytosol)
   Genes: ncz:NCTC10294_01038

10. rxn05124, EC 1.4.3.-, 1.4.3.M3
   gamma-L-Glutamylputrescine + H2O + O2 -> gamma-glutamyl-gamma-butyraldehyde + NH3 + H2O2  (cytosol)
   Genes: ncz:NCTC10294_00268

11. Urea-1-carboxylate amidohydrolase, EC 3.5.1.54
   Allophanate + H2O + 3 H+ -> 2 CO2 + 2 NH3  (cytosol)
   Genes: ndp:E2C04_14660

12. 4-Guanidinobutanamide amidohydrolase, EC 3.5.1.4
   4-Guanidinobutanamide + H2O -> 4-Guanidinobutanoate + NH3  (cytosol)
   Genes: lagg:B0E33_10030 or vei:Veis_0353

13. Creatinine iminohydrolase, EC 3.5.4.1, 3.5.4.21
   Creatinine + H2O + H+ <-> N-Methylhydantoin + NH3  (cytosol)
   Genes: nma:NMA1129

Genes: aka:TKWG_11425, ncz:NCTC10294_01605, nmn:NMCC_1744, ncz:NCTC10294_01287, ncz:NCTC10294_01038, ncz:NCTC10294_00190, ncz:NCTC10294_00268, ndp:E2C04_14660, lagg:B0E33_10030, vei:Veis_0353, nma:NMA1129, psab:PSAB_01770

Subsystem: Arginine and proline metabolism